iCTH665 (maranasgroup/iCTH669): Complex Alcohol Metabolism
Organism: an organism or community that the file does not name
5 reactions and 2 genes.
The model file names no subsystems; reactions are grouped by the subsystem or pathway that their identifiers have in BiGG, VMH, KEGG or MetaCyc, so a group may be only a fragment of its pathway.

- 2 methylpropanal c + H plus c + NADH_c → Isobutyl alcohol c + NAD_c in the cytosol. Aldehyde dehydrogenase isobutyl alcohol NAD (EC 1.1.1.1, 1.2.1.57), encoded by GenBank_iron__containing_alcohol_dehydrogenase_Clo1313_1798.
- 2 methylpropanal c + H plus c + NADPH_c → Isobutyl alcohol c + NADP_c in the cytosol. Aldehyde dehydrogenase isobutyl alcohol NADP (EC 1.1.1.1, 1.2.1.57), encoded by GenBank_iron__containing_alcohol_dehydrogenase_Clo1313_1798.
- 3MOP_c + H plus c → 2 Methylbutanal c + CO2_c in the cytosol. Isobutyryl-coA reductase (NADH) (EC 4.1.1.72), no gene assigned.
- 2 Methylbutanal c + H plus c + NADH_c → 2 methyl 1 butanol c + NAD_c in the cytosol. Aldehyde dehydrogenase 2 methylbutanol NAD (EC 1.1.1.1, 1.1.1.2), encoded by GenBank_hypothetical_protein_Clo1313_1805.
- 4MOP_c + H plus c → 3 Methylbutanal c + CO2_c in the cytosol. 4 Methyl 2 oxopentanoate decarboxylase (EC 4.1.1.1), no gene assigned.